bin32.fa_assembly.RAST.mdl (vicru93/Community-scale-metabolic-modelling-in-AD): Phenylalanine, tyrosine and tryptophan biosynthesis
Organism: an organism or community that the file does not name
18 reactions and 29 genes.
The model file names no subsystems; reactions are grouped by the subsystem or pathway that their identifiers have in BiGG, VMH, KEGG or MetaCyc, so a group may be only a fragment of its pathway.

1. Shikimate:NADP+ 3-oxidoreductase (rxn01740_c0), EC 1.1.1.25, 1.1.1.282
   NADP + Shikimate <-> NADPH + H+ + 3-Dehydroshikimate  (cytosol)
   Genes: bin32.fa_assembly.RAST.CDS.400_mRNA and bin32.fa_assembly.RAST.CDS.400

2. L-arogenate:2-oxoglutarate aminotransferase (rxn01270_c0), EC 2.6.1.78, 2.6.1.57
   Oxaloacetate + Pretyrosine <-> L-Aspartate + Prephenate  (cytosol)
   Genes: bin32.fa_assembly.RAST.CDS.2310

3. Prephenate:NAD+ oxidoreductase(decarboxylating) (rxn01268_c0), EC 1.3.1.12
   NAD + Prephenate -> NADH + CO2 + p-hydroxyphenylpyruvate  (cytosol)
   Genes: bin32.fa_assembly.RAST.CDS.2248 or (bin32.fa_assembly.RAST.CDS.769 and bin32.fa_assembly.RAST.CDS.769_mRNA)

4. Prephenate:NADP+ oxidoreductase(decarboxylating) (rxn01269_c0), EC 1.3.1.13
   NADP + Prephenate -> NADPH + CO2 + p-hydroxyphenylpyruvate  (cytosol)
   Genes: bin32.fa_assembly.RAST.CDS.2248

5. prephenate hydro-lyase (decarboxylating; phenylpyruvate-forming) (rxn01000_c0), EC 4.2.1.91, 4.2.1.51
   H+ + Prephenate -> H2O + CO2 + Phenylpyruvate  (cytosol)
   Genes: bin32.fa_assembly.RAST.CDS.1636 or bin32.fa_assembly.RAST.CDS.1636

6. Phosphoenolpyruvate:D-erythrose-4-phosphate C-(1-carboxyvinyl)transferase (phosphate hydrolysing, 2-carboxy-2-oxoethyl-forming) (rxn01332_c0), EC 2.5.1.54, 4.1.2.15
   H2O + Phosphoenolpyruvate + D-Erythrose4-phosphate -> Phosphate + DAHP  (cytosol)
   Genes: bin32.fa_assembly.RAST.CDS.1973 and bin32.fa_assembly.RAST.CDS.1973_mRNA and bin32.fa_assembly.RAST.CDS.1110 and bin32.fa_assembly.RAST.CDS.1110_mRNA

7. 2-Dehydro-3-deoxy-D-arabino-heptonate 7-phosphate phosphate-lyase (cyclyzing) (rxn02212_c0), EC 4.2.3.4
   DAHP -> Phosphate + 5-Dehydroquinate  (cytosol)
   Genes: bin32.fa_assembly.RAST.CDS.1816 and bin32.fa_assembly.RAST.CDS.1816_mRNA

8. 3-Dehydroquinate hydro-lyase (rxn02213_c0), EC 4.2.1.10
   5-Dehydroquinate -> H2O + 3-Dehydroshikimate  (cytosol)

9. 1-(2-Carboxyphenylamino)-1-deoxy-D-ribulose-5-phosphate carboxy-lyase(cyclizing) (rxn02507_c0), EC 4.1.1.48
   H+ + 1-(2-carboxyphenylamino)-1-deoxyribulose 5-phosphate -> H2O + CO2 + Indoleglycerol phosphate  (cytosol)
   Genes: bin32.fa_assembly.RAST.CDS.836 and bin32.fa_assembly.RAST.CDS.836_mRNA

10. (1S,2R)-1-C-(indol-3-yl)glycerol 3-phosphate D-glyceraldehyde-3-phosphate-lyase (rxn01682_c0), EC 4.2.1.20, 4.1.2.8
   Indoleglycerol phosphate <-> Glyceraldehyde3-phosphate + indol  (cytosol)
   Genes: bin32.fa_assembly.RAST.CDS.2575 and bin32.fa_assembly.RAST.CDS.2575_mRNA and bin32.fa_assembly.RAST.CDS.2576_mRNA and bin32.fa_assembly.RAST.CDS.2576

11. L-serine hydro-lyase (adding indole; L-tryptophan-forming) (rxn00474_c0), EC 4.2.1.20, 4.2.1.122
   L-Serine + indol -> H2O + L-Tryptophan  (cytosol)
   Genes: bin32.fa_assembly.RAST.CDS.2575 and bin32.fa_assembly.RAST.CDS.2575_mRNA and bin32.fa_assembly.RAST.CDS.2576_mRNA and bin32.fa_assembly.RAST.CDS.2576

12. ATP:shikimate 3-phosphotransferase (rxn01739_c0), EC 2.7.1.71
   ATP + Shikimate -> ADP + H+ + 3-phosphoshikimate  (cytosol)

13. Phosphoenolpyruvate:3-phosphoshikimate 5-O-(1-carboxyvinyl)-transferase (rxn02476_c0), EC 2.5.1.19
   Phosphoenolpyruvate + 3-phosphoshikimate <-> Phosphate + 5-O--1-Carboxyvinyl-3-phosphoshikimate  (cytosol)
   Genes: bin32.fa_assembly.RAST.CDS.769 and bin32.fa_assembly.RAST.CDS.769_mRNA

14. 5-O-(1-Carboxyvinyl)-3-phosphoshikimate phosphate-lyase (chorismate-forming) (rxn01255_c0), EC 4.2.3.5
   5-O--1-Carboxyvinyl-3-phosphoshikimate -> Phosphate + Chorismate  (cytosol)

15. Chorismate pyruvate-lyase (amino-accepting) (rxn00727_c0), EC 4.1.3.27
   L-Glutamine + Chorismate -> Pyruvate + L-Glutamate + H+ + Anthranilate  (cytosol)
   Genes: bin32.fa_assembly.RAST.CDS.834 and bin32.fa_assembly.RAST.CDS.834_mRNA and bin32.fa_assembly.RAST.CDS.2471_mRNA and bin32.fa_assembly.RAST.CDS.2471

16. N-(5-Phospho-D-ribosyl)anthranilate:pyrophosphate phosphoribosyl-transferase (rxn00791_c0), EC 2.4.2.18
   Anthranilate + PRPP -> PPi + H+ + N-5-phosphoribosyl-anthranilate  (cytosol)
   Genes: bin32.fa_assembly.RAST.CDS.1812 and bin32.fa_assembly.RAST.CDS.835_mRNA and bin32.fa_assembly.RAST.CDS.2376 and bin32.fa_assembly.RAST.CDS.2376_mRNA and bin32.fa_assembly.RAST.CDS.835 and bin32.fa_assembly.RAST.CDS.1812_mRNA

17. Chorismate pyruvatemutase (rxn01256_c0), EC 5.4.99.5
   Chorismate -> Prephenate  (cytosol)
   Genes: bin32.fa_assembly.RAST.CDS.1636 or bin32.fa_assembly.RAST.CDS.1636

18. chorismate pyruvate-lyase (amino-accepting; anthranilate-forming) (rxn00726_c0), EC 4.1.3.27
   NH3 + Chorismate -> H2O + Pyruvate + H+ + Anthranilate  (cytosol)
   Genes: bin32.fa_assembly.RAST.CDS.834 and bin32.fa_assembly.RAST.CDS.834_mRNA and bin32.fa_assembly.RAST.CDS.2471_mRNA and bin32.fa_assembly.RAST.CDS.2471

Genes: bin32.fa_assembly.RAST.CDS.2575, bin32.fa_assembly.RAST.CDS.2575_mRNA, bin32.fa_assembly.RAST.CDS.2576_mRNA, bin32.fa_assembly.RAST.CDS.2576, bin32.fa_assembly.RAST.CDS.2248, bin32.fa_assembly.RAST.CDS.769, bin32.fa_assembly.RAST.CDS.769_mRNA, bin32.fa_assembly.RAST.CDS.1816, bin32.fa_assembly.RAST.CDS.1816_mRNA, bin32.fa_assembly.RAST.CDS.834, bin32.fa_assembly.RAST.CDS.834_mRNA, bin32.fa_assembly.RAST.CDS.2471_mRNA, bin32.fa_assembly.RAST.CDS.2471, bin32.fa_assembly.RAST.CDS.1636, bin32.fa_assembly.RAST.CDS.400_mRNA, bin32.fa_assembly.RAST.CDS.400, bin32.fa_assembly.RAST.CDS.2310, bin32.fa_assembly.RAST.CDS.1812, bin32.fa_assembly.RAST.CDS.835_mRNA, bin32.fa_assembly.RAST.CDS.2376, bin32.fa_assembly.RAST.CDS.2376_mRNA, bin32.fa_assembly.RAST.CDS.835, bin32.fa_assembly.RAST.CDS.1812_mRNA, bin32.fa_assembly.RAST.CDS.1973, bin32.fa_assembly.RAST.CDS.1973_mRNA, bin32.fa_assembly.RAST.CDS.1110, bin32.fa_assembly.RAST.CDS.1110_mRNA, bin32.fa_assembly.RAST.CDS.836, bin32.fa_assembly.RAST.CDS.836_mRNA